SRR22360836_bin.2 (ParkinsonLab/Chicken_microbiome): propanoyl-CoA degradation II
Organism: an organism or community that the file does not name
3 reactions and 1 gene.

1. 3-Oxopropanoate:NAD+ oxidoreductase (decarboxylating, CoA-acetylating), EC 1.2.1.18
   NAD + CoA + 3-Oxopropanoate → NADH + Acetyl-CoA + CO2  (cytosol)
   Genes: k141_1997_1525_173

2. 3-Oxopropanoate:NADP+ oxidoreductase (decarboxylating, CoA-acetylating), EC 1.2.1.18
   CoA + NADP + 3-Oxopropanoate → Acetyl-CoA + NADPH + CO2  (cytosol)
   Genes: k141_1997_1525_173

3. 3-oxopropanoate:NADP+ oxidoreductase (CoA-malonylating), EC 1.2.1.18
   CoA + NADP + 3-Oxopropanoate ⇌ H+ + NADPH + Malonyl-CoA  (cytosol)
   Genes: k141_1997_1525_173